One subsystem of Path2Models BMID000000140704, a genome-scale metabolic model of Mycobacterium sp. (strain MCS): 20 reactions and 41 genes.
The model assigns no subsystems; reactions are grouped by the KEGG pathway of their KEGG reaction, so a group may be only a fragment of its pathway. Arrows are two-way because the pipeline did not curate directions.

reaction | equation | compartment | EC | gene rule | PMID
Acetyl-CoA:acetyl-CoA C-acetyltransferase | CoA + acetoacetyl-CoA(4-) ⇌ 2 acetyl-CoA(4-) | intracellular | 2.3.1.16, 2.3.1.9 | Mmcs_0241 or Mmcs_1517 or Mmcs_1758 or Mmcs_1769 or Mmcs_2792 or Mmcs_3099 or Mmcs_3224 or Mmcs_3796 or Mmcs_3864 or Mmcs_4152 or Mmcs_4325 or Mmcs_4493 or Mmcs_4636 or Mmcs_4678 or Mmcs_4690 | -
1-Deoxy-D-xylulose-5-phosphate pyruvate-lyase (carboxylating) | H(+) + pyruvate + D-glyceraldehyde 3-phosphate ⇌ CO(2) + 1-deoxy-D-xylulose 5-phosphate(2-) | intracellular | 2.2.1.7 | Mmcs_2208 or MetaCyc_GHQ8_2222_MONOMER | -
1-Deoxy-D-xylulose-5-phosphate isomeroreductase | H(+) + NADPH + 1-deoxy-D-xylulose 5-phosphate(2-) ⇌ 2-C-methyl-D-erythritol 4-phosphate(2-) + NADP(+) | intracellular | 1.1.1.267 | Mmcs_2042 or MetaCyc_GHQ8_2056_MONOMER | -
CTP: 2-C-Methyl-D-erythritol 4-phosphate cytidylyltransferase | H(+) + diphosphate(3-) + 4-CDP-2-C-methyl-D-erythritol(2-) ⇌ H(+) + 2-C-methyl-D-erythritol 4-phosphate(2-) + CTP(3-) | intracellular | 2.7.7.60 | Mmcs_4739 or MetaCyc_GHQ8_4791_MONOMER | -
dimethyallyl diphosphate:NADP+ oxidoreductase | Dimethylallyl diphosphate + H2O + NADP(+) ⇌ H(+) + NADPH + 1-hydroxy-2-methyl-2-(E)-butenyl 4-diphosphate | intracellular | 1.17.1.2 | Mmcs_4105 or MetaCyc_GHQ8_4147_MONOMER | -
(E)-4-hydroxy-3-methylbut-2-en-1-yl-diphosphate:oxidized ferredoxin oxidoreductase (hydrating) | H(+) + 2-C-methyl-D-erythritol 2,4-cyclic diphosphate(2-) + 2 reduced ferredoxin ⇌ 2 oxidized ferredoxin + H2O + 1-hydroxy-2-methyl-2-(E)-butenyl 4-diphosphate | intracellular | 1.17.7.1 | Mmcs_2044 or MetaCyc_GHQ8_2058_MONOMER | -
R08210 | Dimethylallyl diphosphate + H2O + NAD(+) ⇌ H(+) + NADH(2-) + 1-hydroxy-2-methyl-2-(E)-butenyl 4-diphosphate | intracellular | 1.17.1.2 | Mmcs_4105 | -
isopentenyl-diphosphate:NAD(P)+ oxidoreductase | H2O + NADP(+) + Isopentenyl diphosphate ⇌ H(+) + NADPH + 1-hydroxy-2-methyl-2-(E)-butenyl 4-diphosphate | intracellular | 1.17.1.2 | Mmcs_4105 or MetaCyc_GHQ8_4147_MONOMER | -
isopentenyl-diphosphate:NAD+ oxidoreductase | H2O + NAD(+) + Isopentenyl diphosphate ⇌ H(+) + NADH(2-) + 1-hydroxy-2-methyl-2-(E)-butenyl 4-diphosphate | intracellular | 1.17.1.2 | Mmcs_4105 | -
2-trans,6-trans-farnesol:NADP+ 1-oxidoreductase | H(+) + (2E,6E)-farnesal + NADPH ⇌ (2E,6E)-farnesol + NADP(+) | intracellular | 1.1.1.216 | - | -
ATP:4-(Cytidine 5'-diphospho)-2-C-methyl-D-erythritol 2-phosphotransferase | H(+) + 4-CDP-2-C-methyl-D-erythritol 2-phosphate + ADP ⇌ 4-CDP-2-C-methyl-D-erythritol(2-) + ATP | intracellular | 2.7.1.148 | Mmcs_4262 or MetaCyc_GHQ8_4306_MONOMER | -
2-Phospho-4-(cytidine 5'-diphospho)-2-C-methyl-D-erythritol CMP-lyase (cyclizing) | 4-CDP-2-C-methyl-D-erythritol 2-phosphate ⇌ 2-C-methyl-D-erythritol 2,4-cyclic diphosphate(2-) + CMP | intracellular | 4.6.1.12 | Mmcs_4738 or MetaCyc_GHQ8_4790_MONOMER | -
Isopentenyl-diphosphate delta3-delta2-isomerase | Dimethylallyl diphosphate ⇌ Isopentenyl diphosphate | intracellular | 5.3.3.2 | Mmcs_1954 or MetaCyc_GHQ8_1968_MONOMER | -
GPPSYN-RXN | Dimethylallyl diphosphate + Isopentenyl diphosphate ⇌ Geranyl diphosphate + diphosphate(3-) | intracellular | 2.5.1.1, 2.5.1.10, 2.5.1.29 | Mmcs_2312 or Mmcs_3269 or Mmcs_5074 | -
Z-farnesyl diphosphate synthase | 3 H(+) + Geranyl diphosphate + Isopentenyl diphosphate ⇌ diphosphate(3-) + (2Z,6E)-Farnesyl diphosphate | intracellular | 2.5.1.68 | Mmcs_4137 | -
(2Z,6E)-farnesyl-diphosphate:isopentenyl-diphosphate farnesylcistransferase (adding 7 isopentenyl units) | 7 Isopentenyl diphosphate + (2Z,6E)-Farnesyl diphosphate ⇌ 7 diphosphate(3-) + ω, mono-trans,octa-cis-decaprenyl diphosphate | intracellular | 2.5.1.86 | Mmcs_3449 | -
Geranyl-diphosphate:isopentenyl-diphosphate geranyltrans-transferase | Geranyl diphosphate + Isopentenyl diphosphate ⇌ diphosphate(3-) + Farnesyl diphosphate | intracellular | 2.5.1.1, 2.5.1.10, 2.5.1.29 | Mmcs_2312 or Mmcs_3269 or Mmcs_5074 | -
trans,trans-Farnesyl-diphosphate:isopentenyl-diphosphate farnesyltranstransferase | Farnesyl diphosphate + Isopentenyl diphosphate ⇌ diphosphate(3-) + Geranylgeranyl diphosphate | intracellular | 2.5.1.29 | Mmcs_2312 or Mmcs_3269 or Mmcs_5074 | -
(2E,6E)-farnesyl-diphosphate:isopentenyl-diphosphate farnesyltranstransferase (adding 4 isopentenyl units) | Farnesyl diphosphate + 4 Isopentenyl diphosphate ⇌ 4 diphosphate(3-) + all-trans-Heptaprenyl diphosphate | intracellular | 2.5.1.30 | Mmcs_0771 or MetaCyc_GHQ8_776_MONOMER | -
(2E,6E)-farnesyl-diphosphate:isopentenyl-diphosphate cistransferase (adding 8 isopentenyl units) | Farnesyl diphosphate + 8 Isopentenyl diphosphate ⇌ 8 diphosphate(3-) + Undecaprenyl diphosphate | intracellular | 2.5.1.31 | MetaCyc_GHQ8_3617_MONOMER or MetaCyc_GHQ8_3481_MONOMER or MetaCyc_GHQ8_4179_MONOMER | -

Genes: Mmcs_0241, Mmcs_1517, Mmcs_1758, Mmcs_1769, Mmcs_2792, Mmcs_3099, Mmcs_3224, Mmcs_3796, Mmcs_3864, Mmcs_4152, Mmcs_4325, Mmcs_4493, Mmcs_4636, Mmcs_4678, Mmcs_4690, Mmcs_2208, MetaCyc_GHQ8_2222_MONOMER, Mmcs_2042, MetaCyc_GHQ8_2056_MONOMER, Mmcs_4739, MetaCyc_GHQ8_4791_MONOMER, Mmcs_4262, MetaCyc_GHQ8_4306_MONOMER, Mmcs_4738, MetaCyc_GHQ8_4790_MONOMER, Mmcs_2044, MetaCyc_GHQ8_2058_MONOMER, Mmcs_4105, MetaCyc_GHQ8_4147_MONOMER, Mmcs_1954, MetaCyc_GHQ8_1968_MONOMER, Mmcs_2312, Mmcs_3269, Mmcs_5074, Mmcs_4137, Mmcs_0771, MetaCyc_GHQ8_776_MONOMER, Mmcs_3449, MetaCyc_GHQ8_3617_MONOMER, MetaCyc_GHQ8_3481_MONOMER, MetaCyc_GHQ8_4179_MONOMER

Subsystem: Terpenoid backbone biosynthesis